Purine metabolism in Lactiplantibacillus plantarum
Subsystem of Lactobacillus plantarum strain RI-190 (Tjmoutinho/Lactobacillus), a genome-scale metabolic model of Lactiplantibacillus plantarum. It holds 46 reactions and 39 genes.
The model file names no subsystems; reactions are grouped by the subsystem or pathway that their identifiers have in BiGG, VMH, KEGG or MetaCyc, so a group may be only a fragment of its pathway.

1. ATP phosphohydrolase (protein-secreting), EC 3.6.1.15, 3.6.1.3, 3.6.1.5
   H2O + ATP => ADP + Phosphate + H+  (cytosol)
   Genes: 1590_._361_._peg_._1028 or 1590_._361_._peg_._722

2. ATP:adenylylsulfate 3'-phosphotransferase, EC 2.7.1.25
   ATP + APS <=> ADP + 3-phosphoadenylylsulfate + H+  (cytosol)
   Genes: 1590_._361_._peg_._1346

3. guanosine-3',5'-bis(diphosphate) 3'-diphosphohydrolase, EC 3.1.7.2
   H2O + Guanosine 3',5'-bis(diphosphate) => PPi + GDP  (cytosol)
   Genes: 1590_._361_._peg_._498

4. ATP:AMP phosphotransferase, EC 2.7.4.3
   ATP + AMP + H+ <=> 2 ADP  (cytosol)
   Genes: 1590_._361_._peg_._1220

5. 2'-Deoxyguanosine 5'-triphosphate:oxydized-thioredoxin 2'-oxidoreductase, EC 1.17.4.2
   GTP + trdrd => H2O + dGTP + trdox  (cytosol)
   Genes: 1590_._361_._peg_._1766

6. ATP:dGDP phosphotransferase, EC 2.7.4.6
   ATP + dGDP <=> ADP + dGTP  (cytosol)
   Genes: 1590_._361_._peg_._1396

7. ATP:deoxyguanosine 5'-phosphotransferase, EC 2.7.1.113
   ATP + Deoxyguanosine <=> ADP + H+ + dGMP  (cytosol)
   Genes: ((1590_._361_._peg_._1255 or 1590_._361_._peg_._1311) and (1590_._361_._peg_._1255 or 1590_._361_._peg_._1311)) or (1590_._361_._peg_._1255 or 1590_._361_._peg_._1311)

8. ATP:(d)GMP phosphotransferase, EC 2.7.4.12, 2.7.4.8
   ATP + H+ + dGMP <=> ADP + dGDP  (cytosol)
   Genes: 1590_._361_._peg_._2024 or 1590_._361_._peg_._2024

9. Adenosine ribohydrolase, EC 3.2.2.1, 3.2.2.7, 3.2.2.8
   H2O + Adenosine <=> D-Ribose + Adenine  (cytosol)
   Genes: 1590_._361_._peg_._1668

10. Xanthosine ribohydrolase, EC 3.2.2.1, 3.2.2.8
   H2O + Xanthosine <=> D-Ribose + XAN  (cytosol)
   Genes: 1590_._361_._peg_._1668

11. Inosine ribohydrolase, EC 3.2.2.1, 3.2.2.2, 3.2.2.8
   H2O + Inosine <=> D-Ribose + HYXN  (cytosol)
   Genes: 1590_._361_._peg_._1668

12. Guanosine ribohydrolase, EC 3.2.2.1, 3.2.2.8
   H2O + Guanosine <=> D-Ribose + Guanine  (cytosol)
   Genes: 1590_._361_._peg_._1668

13. GMP:diphosphate 5-phospho-alpha-D-ribosyltransferase, EC 2.4.2.22, 2.4.2.7, 2.4.2.8
   PRPP + Guanine => PPi + H+ + GMP  (cytosol)
   Genes: 1590_._361_._peg_._30

14. inosine-5'-phosphate:NADP+ oxidoreductase (aminating), EC 1.6.6.8, 1.7.1.7
   NADPH + 2 H+ + GMP => NADP + NH3 + IMP  (cytosol)
   Genes: 1590_._361_._peg_._1981

15. IMP:L-aspartate ligase (GDP-forming), EC 6.3.4.4
   GTP + L-Aspartate + IMP => Phosphate + GDP + 2 H+ + Adenylosuccinate  (cytosol)
   Genes: 1590_._361_._peg_._1982

16. N6-(1,2-dicarboxyethyl)AMP AMP-lyase (fumarate-forming), EC 4.3.2.2
   Adenylosuccinate <=> AMP + Fumarate  (cytosol)
   Genes: 1590_._361_._peg_._1983 or 1590_._361_._peg_._1983

17. 1-(5'-Phosphoribosyl)-5-amino-4-(N-succinocarboxamide)-imidazole AMP-lyase, EC 4.3.2.2
   SAICAR <=> H+ + Fumarate + AICAR  (cytosol)
   Genes: 1590_._361_._peg_._1983 or 1590_._361_._peg_._1983

18. 10-Formyltetrahydrofolate:5'-phosphoribosyl-5-amino-4-imidazolecarboxamide formyltransferase, EC 2.1.2.3
   10-Formyltetrahydrofolate + AICAR <=> Tetrahydrofolate + FAICAR  (cytosol)
   Genes: 1590_._361_._peg_._2973 and 1590_._361_._peg_._2973

19. 10-Formyltetrahydrofolate:5'-phosphoribosylglycinamide formyltransferase, EC 2.1.2.2
   10-Formyltetrahydrofolate + GAR <=> H+ + Tetrahydrofolate + N-Formyl-GAR  (cytosol)
   Genes: 1590_._361_._peg_._2974 or 1590_._361_._peg_._2974

20. 5'-Phosphoribosylformylglycinamide:L-glutamine amido-ligase (ADP-forming), EC 6.3.5.3
   H2O + ATP + L-Glutamine + N-Formyl-GAR => ADP + Phosphate + L-Glutamate + H+ + 5'-Phosphoribosylformylglycinamidine  (cytosol)
   Genes: 1590_._361_._peg_._2977 and 1590_._361_._peg_._2978 and 1590_._361_._peg_._2979

21. 2-(Formamido)-N1-(5-phosphoribosyl)acetamidine cyclo-ligase (ADP-forming), EC 6.3.3.1
   ATP + 5'-Phosphoribosylformylglycinamidine <=> ADP + Phosphate + H+ + AIR  (cytosol)
   Genes: 1590_._361_._peg_._2975 or 1590_._361_._peg_._2975

22. IMP 1,2-hydrolase (decyclizing), EC 2.1.2.3, 3.5.4.10
   H2O + IMP <=> FAICAR  (cytosol)
   Genes: 1590_._361_._peg_._2973 and 1590_._361_._peg_._2973

23. IMP:NAD+ oxidoreductase, EC 1.1.1.205
   H2O + NAD + IMP <=> NADH + H+ + XMP  (cytosol)
   Genes: 1590_._361_._peg_._2892

24. ATP:GMP phosphotransferase, EC 2.7.4.8
   ATP + H+ + GMP <=> ADP + GDP  (cytosol)
   Genes: 1590_._361_._peg_._2024 or 1590_._361_._peg_._2024

25. IMP:diphosphate phospho-D-ribosyltransferase, EC 2.4.2.8
   PRPP + HYXN => PPi + H+ + IMP  (cytosol)
   Genes: 1590_._361_._peg_._30

26. XMP:pyrophosphate phosphoribosyltransferase, EC 2.4.2.22, 2.4.2.8
   PRPP + XAN => PPi + H+ + XMP  (cytosol)
   Genes: 1590_._361_._peg_._30 or 1590_._361_._peg_._2179

27. Adenine aminohydrolase, EC 3.5.4.2
   H2O + H+ + Adenine => NH3 + HYXN  (cytosol)
   Genes: 1590_._361_._peg_._2566

28. AMP:diphosphate phospho-D-ribosyltransferase, EC 2.4.2.7, 2.4.2.8
   PRPP + Adenine => PPi + AMP + H+  (cytosol)
   Genes: 1590_._361_._peg_._1273 or 1590_._361_._peg_._628

29. 5-phosphoribosylamine:diphosphate phospho-alpha-D-ribosyltransferase (glutamate-amidating), EC 2.4.2.14
   H2O + L-Glutamine + PRPP => PPi + L-Glutamate + H+ + 5-Phosphoribosylamine  (cytosol)
   Genes: 1590_._361_._peg_._2976 or 1590_._361_._peg_._1561

30. 5-Phospho-D-ribosylamine:glycine ligase (ADP-forming), EC 6.3.4.13
   ATP + Glycine + 5-Phosphoribosylamine => ADP + Phosphate + H+ + GAR  (cytosol)
   Genes: 1590_._361_._peg_._2972

31. ATP:GDP phosphotransferase, EC 2.7.4.6
   ATP + GDP <=> ADP + GTP  (cytosol)
   Genes: 1590_._361_._peg_._1396

32. 1-(5-Phosphoribosyl)-5-amino-4-carboxyimidazole:L-aspartate ligase (ADP-forming), EC 6.3.2.6
   ATP + L-Aspartate + 5'-Phosphoribosyl-4-carboxy-5-aminoimidazole => ADP + Phosphate + H+ + SAICAR  (cytosol)
   Genes: 1590_._361_._peg_._2980 or 1590_._361_._peg_._2975

33. ATP:IDP phosphotransferase, EC 2.7.4.6
   ATP + IDP <=> ADP + ITP  (cytosol)
   Genes: 1590_._361_._peg_._1396

34. ADPribose ribophosphohydrolase, EC 3.6.1.-, 3.6.1.13, 3.6.1.21
   H2O + ADPribose => AMP + 2 H+ + ribose-5-phosphate  (cytosol)
   Genes: 1590_._361_._peg_._2095

35. ATP:deoxyadenosine 5'-phosphotransferase, EC 2.7.1.76
   ATP + Deoxyadenosine <=> ADP + H+ + dAMP  (cytosol)
   Genes: (1590_._361_._peg_._1255 or 1590_._361_._peg_._1311) and (1590_._361_._peg_._1255 or 1590_._361_._peg_._1311)

36. ATP:dAMP phosphotransferase, EC 2.7.4.11, 2.7.4.3
   ATP + H+ + dAMP <=> ADP + dADP  (cytosol)
   Genes: 1590_._361_._peg_._1220

37. ATP:dADP phosphotransferase, EC 2.7.4.6
   ATP + dADP <=> ADP + dATP  (cytosol)
   Genes: 1590_._361_._peg_._1396

38. 2'-Deoxyadenosine 5'-diphosphate:oxidized-thioredoxin 2'-oxidoreductase, EC 1.17.4.1
   ADP + trdrd => H2O + dADP + trdox  (cytosol)
   Genes: 1590_._361_._peg_._156 and 1590_._361_._peg_._157 and 1590_._361_._peg_._1605

39. ATP:GTP 3'-diphosphotransferase, EC 2.7.6.5
   ATP + GTP <=> AMP + 2 H+ + Guanosine 5'-triphosphate,3'-diphosphate  (cytosol)
   Genes: 1590_._361_._peg_._498 or (1590_._361_._peg_._1439 or 1590_._361_._peg_._2296)

40. 2',3'-Cyclic AMP 3'-nucleotidohydrolase, EC 3.1.4.16
   H2O + 2',3'-Cyclic AMP => H+ + 3'-AMP  (cytosol)
   Genes: 1590_._361_._peg_._2766

41. 2',3'-Cyclic GMP 3'-nucleotidohydrolase, EC 3.1.4.16
   H2O + 2',3'-Cyclic GMP => H+ + Gp  (cytosol)
   Genes: 1590_._361_._peg_._2766

42. ATP:adenosine 5'-phosphotransferase, EC 2.7.1.20, 2.7.1.74
   ATP + Adenosine <=> ADP + AMP + H+  (cytosol)
   Genes: 1590_._361_._peg_._910

43. 2'-Deoxyguanosine 5'-diphosphate:oxidized-thioredoxin 2'-oxidoreductase, EC 1.17.4.1
   GDP + trdrd => H2O + dGDP + trdox  (cytosol)
   Genes: 1590_._361_._peg_._156 and 1590_._361_._peg_._157 and 1590_._361_._peg_._1605

44. 5-Hydroxyisourate amidohydrolase, EC 3.5.2.17
   H2O + 5-Hydroxyisourate => H+ + 5-Hydroxy-2-oxo-4-ureido-2,5-dihydro-1H-imidazole-5-carboxylate  (cytosol)
   Genes: 1590_._361_._peg_._1581

45. rxn04457
   5-Hydroxy-2-oxo-4-ureido-2,5-dihydro-1H-imidazole-5-carboxylate => CO2 + (R)-Allantoin  (cytosol)

46. 2'-Deoxyadenosine 5'-triphosphate:oxydized-thioredoxin 2'-oxidoreductase, EC 1.17.4.2
   ATP + trdrd => H2O + dATP + trdox  (cytosol)
   Genes: 1590_._361_._peg_._1766